A KEGG organism pathway
Organism: Rhodococcus sp. RDE2 (Prokaryotes > Bacteria > Actinomycetota > Rhodococcus)
Projected from a reference pathway through KEGG orthologs, so not all of it need apply to this organism.
Only part of this genome's gene assignments is listed here.

## Reaction sequence 1 (genes listed for only part of it)
1) D-Fructose 6-phosphate => D-Glucosamine 6-phosphate. L-Glutamine + D-Fructose 6-phosphate <=> L-Glutamate + D-Glucosamine 6-phosphate (R00768, EC 2.6.1.16). Catalysed by glutamine---fructose-6-phosphate transaminase (isomerizing): glmS (RDE2_34860).
2) D-Glucosamine 6-phosphate <=> alpha-D-Glucosamine 1-phosphate. Reaction R02060.
3) alpha-D-Glucosamine 1-phosphate => N-Acetyl-alpha-D-glucosamine 1-phosphate. Acetyl-CoA + alpha-D-Glucosamine 1-phosphate <=> CoA + N-Acetyl-alpha-D-glucosamine 1-phosphate (R05332, EC 2.3.1.157). Catalysed by bifunctional UDP-N-acetylglucosamine pyrophosphorylase / glucosamine-1-phosphate N-acetyltransferase: glmU (RDE2_11360).
4) N-Acetyl-alpha-D-glucosamine 1-phosphate => UDP-N-acetyl-alpha-D-glucosamine. UTP + N-Acetyl-alpha-D-glucosamine 1-phosphate <=> Diphosphate + UDP-N-acetyl-alpha-D-glucosamine (R00416, EC 2.7.7.23). Catalysed by bifunctional UDP-N-acetylglucosamine pyrophosphorylase / glucosamine-1-phosphate N-acetyltransferase: glmU.
5) UDP-N-acetyl-alpha-D-glucosamine => UDP-N-acetyl-3-(1-carboxyvinyl)-D-glucosamine. Phosphoenolpyruvate + UDP-N-acetyl-alpha-D-glucosamine <=> UDP-N-acetyl-3-(1-carboxyvinyl)-D-glucosamine + Orthophosphate (R00660, EC 2.5.1.7). Catalysed by UDP-N-acetylglucosamine 1-carboxyvinyltransferase: murA (RDE2_17280).
6) UDP-N-acetyl-3-(1-carboxyvinyl)-D-glucosamine => UDP-N-acetylmuramate. Reaction R03191 or R03192.

## Reaction sequence 2 (genes listed for only part of it)
1) alpha-D-Glucose => alpha-D-Glucose 6-phosphate. Polyphosphate + alpha-D-Glucose <=> Polyphosphate + alpha-D-Glucose 6-phosphate (R02189, EC 2.7.1.63). Catalysed by polyphosphate glucokinase: RDE2_20780.
2) alpha-D-Glucose 6-phosphate <=> D-Glucose 1-phosphate. D-Glucose 1-phosphate <=> alpha-D-Glucose 6-phosphate (R00959, EC 5.4.2.2). Catalysed by phosphoglucomutase: pgm (RDE2_32660).
3) D-Glucose 1-phosphate <=> UDP-glucose. Reaction R00289.

## Reaction sequence 3 (genes listed for only part of it)
1) D-Fructose 6-phosphate <=> D-Mannose 6-phosphate. Reaction R00772.
2) D-Mannose 6-phosphate <=> D-Mannose 1-phosphate (R01818, EC 5.4.2.8). Catalysed by phosphomannomutase: manB (RDE2_33500), RDE2_34120.
3) D-Mannose 1-phosphate <=> GDP-mannose. GTP + D-Mannose 1-phosphate <=> Diphosphate + GDP-mannose (R00885, EC 2.7.7.13). Catalysed by mannose-1-phosphate guanylyltransferase: RDE2_33580.

## Further reactions
UDP-glucose => UDP-glucuronate. UDP-glucose + H2O + 2 NAD+ <=> UDP-glucuronate + 2 NADH + 2 H+ (R00286, EC 1.1.1.22). Catalysed by UDPglucose 6-dehydrogenase: RDE2_40390.
alpha-D-Galactose => alpha-D-Galactose 1-phosphate. ATP + alpha-D-Galactose <=> ADP + alpha-D-Galactose 1-phosphate (R01092, EC 2.7.1.6). Catalysed by galactokinase: galK (RDE2_39770).
UDP-glucose <=> UDP-alpha-D-galactose (R00291, EC 5.1.3.2). Catalysed by UDP-glucose 4-epimerase: RDE2_27660, RDE2_37020.
Chitobiose => N-Acetyl-D-glucosamine. Chitobiose + H2O <=> 2 N-Acetyl-D-glucosamine (R00022, EC 3.2.1.52). Catalysed by beta-N-acetylhexosaminidase: RDE2_42210.
alpha-D-Glucose 6-phosphate <=> beta-D-Fructose 6-phosphate (R02740, EC 5.3.1.9). Catalysed by glucose-6-phosphate isomerase: pgi_1 (RDE2_10400), pgi_2 (RDE2_44210).
alpha-D-Glucose 6-phosphate <=> D-Fructose 6-phosphate (R13199, EC 5.3.1.9). Catalysed by glucose-6-phosphate isomerase: pgi_1, pgi_2.
D-Glucose 1-phosphate <=> ADP-glucose. ATP + D-Glucose 1-phosphate <=> Diphosphate + ADP-glucose (R00948, EC 2.7.7.27). Catalysed by glucose-1-phosphate adenylyltransferase: glgC (RDE2_13460).
D-Fructose => D-Fructose 6-phosphate. ATP + D-Fructose <=> ADP + D-Fructose 6-phosphate (R00760, EC 2.7.1.4). Catalysed by fructokinase: RDE2_12730.

Name of this pathway: Amino sugar and nucleotide sugar metabolism - Rhodococcus sp. RDE2
KEGG pathway rhrd00520
Class: Metabolism > Glycan biosynthesis and metabolism

## Modules complete in this genome
UDP-Glc biosynthesis, Glc => UDP-Glc (M00549)
UDP-Gal biosynthesis, Gal => UDP-Gal (M00554)
UDP-GlcNAc biosynthesis, prokaryotes, Fru-6P => UDP-GlcNAc (M00909)
UDP-MurNAc biosynthesis, Fru-6P => UDP-MurNAc (M00995)
UDP-Galf biosynthesis, UDP-Glc => UDP-Galf (M01004)
GDP-Man biosynthesis, Fru-6P => GDP-Man (M01000)
